Pyruvate metabolism in an organism or community that the file does not name
Subsystem of bg11-EX_photon_e:5.41-13_a_sunrise_30Context_Model (extrevaro/e-merlin), a genome-scale metabolic model of an organism or community that the file does not name. It holds 5 reactions and 5 genes.
The model file names no subsystems; reactions are grouped by the subsystem or pathway that their identifiers have in BiGG, VMH, KEGG or MetaCyc, so a group may be only a fragment of its pathway.

1. Acetate kinase, EC 2.7.2.1, 2.7.2.15
   ATP C10H12N5O13P3 + Acetate <-> ADP C10H12N5O10P2 + Acetyl phosphate  (cytosol)
   Genes: SGL_RS05025

2. Phosphotransacetylase, EC 2.3.1.8
   Acetyl-CoA + Phosphate <-> Coenzyme A + Acetyl phosphate  (cytosol)
   Genes: SGL_RS07720

3. Acetyl-CoA synthetase, EC 6.2.1.1
   ATP C10H12N5O13P3 + Coenzyme A + Acetate -> Diphosphate + Acetyl-CoA + AMP C10H12N5O7P  (cytosol)
   Genes: SGL_RS15030

4. D-Lactaldehyde NAD+ oxidoreductase (glutathione-formylating)
   Nicotinamide adenine dinucleotide + Reduced glutathione + D-Lactaldehyde <-> H+ + Nicotinamide adenine dinucleotide - reduced + (R)-S-Lactoylglutathione  (cytosol)
   Genes: SGL_RS04900

5. D-lactate dehydrogenase, EC 1.1.1.28
   Nicotinamide adenine dinucleotide + D-Lactate <-> H+ + Nicotinamide adenine dinucleotide - reduced + Pyruvate  (cytosol)
   Genes: SGL_RS17385

Genes: SGL_RS05025, SGL_RS15030, SGL_RS04900, SGL_RS17385, SGL_RS07720